Mergem of draft translated to metanetx (mergem v1.1.0) (natJimenez/eukaryo_methods): androgen biosynthesis
Organism: an organism or community that the file does not name
6 reactions and 11 genes.
The model file names no subsystems; reactions are grouped by the subsystem or pathway that their identifiers have in BiGG, VMH, KEGG or MetaCyc, so a group may be only a fragment of its pathway.

- pregnenolone + a reduced [NADPH-hemoprotein reductase] + oxygen → 17-α-hydroxypregnenolone + an oxidized [NADPH-hemoprotein reductase] + H2O in the cytosol. pregnenolone 17-α-hydroxylase, encoded by gp_EGW__ZERO____ONE____NINE____SIX____TWO______FOUR____SIX______ONE__.
- 17-α-hydroxypregnenolone + a reduced [NADPH-hemoprotein reductase] + oxygen → 3-β-hydroxyandrost-5-en-17-one + acetate + an oxidized [NADPH-hemoprotein reductase] + H2O + H+ in the cytosol. 17-α-hydroxypregnenolone 17,20-lyase, encoded by gp_EGW__ZERO____ONE____NINE____SIX____TWO______FOUR____SIX______ONE__.
- 3-β-hydroxyandrost-5-en-17-one + NAD+ ⇌ 5-androstene-3,17-dione + NADH + H+ in the cytosol. dehydroepiandrosterone dehydrogenase, encoded by gp_EGW__ZERO____NINE____TWO____ZERO____EIGHT______FOUR____SIX______ONE__ or gp_EGW__ZERO____NINE____TWO____ONE____THREE______FOUR____SIX______ONE__ or gp_EGW__ZERO____FIVE____ZERO____NINE____ONE______FOUR____SIX______ONE__ or gp_EGW__ZERO____THREE____TWO____THREE____EIGHT______FOUR____SIX______ONE__ or gp_EGW__ZERO____THREE____EIGHT____SEVEN____THREE______FOUR____SIX______ONE__ or gp_EGV__NINE____FOUR____ONE____THREE____NINE______FOUR____SIX______ONE__.
- 5-androstene-3,17-dione → androst-4-ene-3,17-dione in the cytosol. 5-androstene-3,17-dione isomerase, encoded by gp_EGW__ZERO____NINE____TWO____ZERO____EIGHT______FOUR____SIX______ONE__ or gp_EGW__ZERO____THREE____TWO____THREE____EIGHT______FOUR____SIX______ONE__ or gp_EGW__ZERO____NINE____TWO____ONE____THREE______FOUR____SIX______ONE__ or gp_EGW__ZERO____SIX____ONE____ONE____FOUR______FOUR____SIX______ONE__.
- androst-4-ene-3,17-dione + NADPH + H+ → testosterone + NADP+ in the cytosol. androstenedione reductase, encoded by gp_EGW__ZERO____FIVE____SIX____ONE____ZERO______FOUR____SIX______ONE__.
- testosterone + H+ + NADPH → 17-β-hydroxy-5-α-androstan-3-one + NADP+ in the cytosol. testosterone reductase, encoded by gp_EGW__ONE____ONE____SIX____ZERO____ONE______FOUR____SIX______ONE__ or gp_EGV__NINE____ONE____NINE____NINE____SIX______FOUR____SIX______ONE__.